Path2Models BMID000000140523: Nitrogen metabolism
Organism: Corynebacterium diphtheriae (strain ATCC 27012 / C7 (beta))
21 reactions and 23 genes.
The model assigns no subsystems; reactions are grouped by the KEGG pathway of their KEGG reaction, so a group may be only a fragment of its pathway. Arrows are two-way because the pipeline did not curate directions.

1. L-Glutamate:ammonia ligase (ADP-forming), EC 6.3.1.2
   H(+) + L-glutamine zwitterion + ADP + phosphate <-> NH4(+) + ATP + L-glutamate  (intracellular)
   Genes: CDC7B_1641 or CDC7B_1654 or MetaCyc_GHGE_1682_MONOMER or MetaCyc_GHGE_1695_MONOMER

2. L-Glutamate:NADP+ oxidoreductase (deaminating), EC 1.4.1.13, 1.4.1.2, 1.4.1.3, 1.4.1.4
   H2O + NADP(+) + L-glutamate <-> H(+) + NH4(+) + 2-oxoglutarate + NADPH  (intracellular)
   Genes: CDC7B_1545 or MetaCyc_GHGE_1586_MONOMER

3. L-glutamate:NAD+ oxidoreductase (deaminating), EC 1.4.1.2, 1.4.1.3, 1.4.1.4
   H2O + NAD(+) + L-glutamate <-> H(+) + NADH(2-) + NH4(+) + 2-oxoglutarate  (intracellular)
   Genes: CDC7B_1545 or MetaCyc_GHGE_1586_MONOMER

4. L-glutamate:NAD+ oxidoreductase (transaminating), EC 1.4.1.14
   H(+) + NADH(2-) + 2-oxoglutarate + L-glutamine zwitterion <-> NAD(+) + 2 L-glutamate  (intracellular)
   Genes: CDC7B_1545 or CDC7B_1627

5. L-Glutamate:NADP+ oxidoreductase (transaminating), EC 1.4.1.13
   H(+) + 2-oxoglutarate + L-glutamine zwitterion + NADPH <-> NADP(+) + 2 L-glutamate  (intracellular)
   Genes: CDC7B_1545 or CDC7B_1627

6. nitrite:NADP+ oxidoreductase, EC 1.7.1.1, 1.7.1.2, 1.7.1.3
   H(+) + nitrate + NADPH <-> nitrite + H2O + NADP(+)  (intracellular)
   Genes: CDC7B_0438 or CDC7B_0439 or CDC7B_0440 or CDC7B_0441 or MetaCyc_GHGE_456_MONOMER or MetaCyc_GHGE_457_MONOMER or MetaCyc_GHGE_458_MONOMER or MetaCyc_GHGE_459_MONOMER

7. nitrous-oxide:NADP+ oxidoreductase, EC 1.7.1.14, 1.7.2.5
   H2O + NADP(+) + dinitrogen oxide <-> H(+) + 2 nitric oxide + NADPH  (intracellular)
   Genes: CDC7B_2223 or MetaCyc_GHGE_2282_MONOMER

8. nitric-oxide:ferricytochrome-c oxidoreductase, EC 1.7.2.1
   H2O + nitric oxide + ferricytochrome c <-> H(+) + nitrite + ferrocytochrome c  (intracellular)
   Genes: CDC7B_1836

9. nitrous-oxide:ferricytochrome-c oxidoreductase, EC 1.7.2.5
   H2O + 2 ferricytochrome c + dinitrogen oxide <-> 2 H(+) + 2 nitric oxide + 2 ferrocytochrome c  (intracellular)
   Genes: CDC7B_2223

10. nitric-oxide:oxidized azurin oxidoreductase, EC 1.7.2.1
   H2O + nitric oxide + an oxidized azurin <-> H(+) + nitrite + a reduced azurin  (intracellular)
   Genes: CDC7B_1836

11. nitrite:acceptor oxidoreductase, EC 1.7.99.4
   nitrite + H2O + an oxidized electron acceptor <-> nitrate + AH2  (intracellular)
   Genes: CDC7B_0438 or CDC7B_0439 or CDC7B_0440 or CDC7B_0441 or MetaCyc_GHGE_456_MONOMER or MetaCyc_GHGE_457_MONOMER or MetaCyc_GHGE_458_MONOMER or MetaCyc_GHGE_459_MONOMER

12. nitrite:ferredoxin oxidoreductase, EC 1.7.7.2
   nitrite + 2 oxidized ferredoxin + H2O <-> 2 reduced ferredoxin + nitrate  (intracellular)
   Genes: CDC7B_0438 or CDC7B_0439 or CDC7B_0440 or CDC7B_0441 or MetaCyc_GHGE_456_MONOMER or MetaCyc_GHGE_457_MONOMER or MetaCyc_GHGE_458_MONOMER or MetaCyc_GHGE_459_MONOMER

13. reduced ferredoxin:dinitrogen oxidoreductase (ATP-hydrolysing), EC 1.18.6.1
   8 H(+) + 8 reduced ferredoxin + 16 H2O + 16 ATP + dinitrogen <-> 2 NH4(+) + 8 oxidized ferredoxin + 16 ADP + 16 phosphate + H2  (intracellular)
   Genes: MetaCyc_GHGE_2343_MONOMER

14. R09809, EC 1.7.1.14
   H2O + dinitrogen oxide <-> NH4(+) + nitric oxide  (intracellular)
   Genes: CDC7B_2223

15. Carbon-dioxide:ammonia ligase (ADP-forming,carbamate-phosphorylating), EC 6.3.4.16
   3 H(+) + carbamoyl phosphate(2-) + 2 ADP + phosphate <-> CO(2) + NH4(+) + H2O + 2 ATP  (intracellular)
   Genes: MetaCyc_GHGE_1361_MONOMER or MetaCyc_GHGE_1362_MONOMER

16. carbonate hydro-lyase (carbon-dioxide-forming), EC 1.6.5.4, 4.2.1.1
   H(+) + bicarbonate <-> CO(2) + H2O  (intracellular)
   Genes: CDC7B_1928

17. Nitrite reductase (NAD(P)H), EC 1.7.1.4
   5 H(+) + nitrite + 3 NADPH <-> NH4(+) + 2 H2O + 3 NADP(+)  (intracellular)

18. nitrous-oxide:NAD+ oxidoreductase, EC 1.7.1.14, 1.7.2.5, 1.7.99.7
   H2O + dinitrogen oxide + NAD(+) <-> H(+) + NADH(2-) + 2 nitric oxide  (intracellular)
   Genes: CDC7B_2223

19. nitrite:NAD+ oxidoreductase, EC 1.17.3.2, 1.7.1.1, 1.7.1.2
   H(+) + NADH(2-) + nitrate <-> nitrite + H2O + NAD(+)  (intracellular)
   Genes: CDC7B_0438 or CDC7B_0439 or CDC7B_0440 or CDC7B_0441 or MetaCyc_GHGE_456_MONOMER or MetaCyc_GHGE_457_MONOMER or MetaCyc_GHGE_458_MONOMER or MetaCyc_GHGE_459_MONOMER

20. ethylnitronate:oxygen 2-oxidoreductase (nitrite-forming), EC 1.13.12.16
   H(+) + nitrite + H2O + flavin mononucleotide + acetaldehyde <-> FMNH2 + nitroethane + dioxygen  (intracellular)
   Genes: CDC7B_1375

21. R09808, EC 1.7.1.14
   dinitrogen oxide + dinitrogen <-> hydrogen azide + nitric oxide  (intracellular)
   Genes: CDC7B_2223

Genes: CDC7B_1545, MetaCyc_GHGE_1586_MONOMER, CDC7B_1641, CDC7B_1654, MetaCyc_GHGE_1682_MONOMER, MetaCyc_GHGE_1695_MONOMER, CDC7B_0438, CDC7B_0439, CDC7B_0440, CDC7B_0441, MetaCyc_GHGE_456_MONOMER, MetaCyc_GHGE_457_MONOMER, MetaCyc_GHGE_458_MONOMER, MetaCyc_GHGE_459_MONOMER, CDC7B_1375, CDC7B_1836, CDC7B_1928, CDC7B_2223, CDC7B_1627, MetaCyc_GHGE_2282_MONOMER, MetaCyc_GHGE_2343_MONOMER, MetaCyc_GHGE_1361_MONOMER, MetaCyc_GHGE_1362_MONOMER